AGORA2 Salmonella enterica subsp enterica serovar Javiana str GA MM04042433: Glycerophospholipid metabolism (part 1 of 2)
Organism: Salmonella enterica subsp enterica serovar Javiana str GA MM04042433
204 reactions and 64 genes.

1. CDPcholine:1-alkenyl-2-acylglycerol cholinephosphotransferase
   1-Alkenyl-2-acylglycerol + CDPcholine <-> Choline plasmalogen + CMP + proton  (cytosol)
   Genes: WP_001528466.1

2. 1-Alkyl-2-acylglycerol: choline phosphotransferase
   1-alkyl 2-acylglycerol + CDPcholine <-> 1-alkyl 2-acylglycerol 3-phosphocholine + CMP + Water + proton  (cytosol)
   Genes: WP_000052221.1

3. Acetyl-CoA:1-alkyl-sn-glycero-3-phosphate 2-O-acetyltransferase
   1-alkyl-sn-glycerol 3-phosphate(1-) + Acetyl-CoA + proton <-> 2-Acetyl-1-alkyl-sn-glycero-3-phosphate + Coenzyme A  (cytosol)
   Genes: WP_001527746.1 or SEEJ0720_RS32985

4. 14-methyl-hexa-decanoyl-ACP[acyl-carrier-protein] transferase, EC 2.3.1.180
   14-methyl-hexa-decanoyl-ACP + Coenzyme A <-> acyl carrier protein + fa12coa,Anteiso-C17:0 CoA Anteisoheptadecanoyl-CoA  (cytosol)
   Genes: SEEJ0720_RS35390

5. 2-methylbutanoyl-CoA[acyl-carrier-protein] transferase, EC 2.3.1.180
   2-methylbutanoyl-CoA(4-) + acyl carrier protein <-> 2-methylbutanoyl-ACP,2-methylbutyryl-ACP + Coenzyme A  (cytosol)
   Genes: SEEJ0720_RS35390

6. 12-methyl-tetra-decanoyl-ACP[acyl-carrier-protein] transferase, EC 2.3.1.180
   12-methyl-tetra-decanoyl-ACP + Coenzyme A <-> acyl carrier protein + fa4coa,Anteiso-C15:0 CoA Anteisopentadecanoyl-CoA  (cytosol)
   Genes: SEEJ0720_RS35390

7. 2-methylpropionyl-CoA[acyl-carrier-protein] transferase, EC 2.3.1.180
   acyl carrier protein + isobutyryl-CoA(4-) <-> 2-methylpropionyl-ACP,isobutyryl-ACP + Coenzyme A  (cytosol)
   Genes: SEEJ0720_RS35390

8. 14-methyl-pentadecanoyl-ACP[acyl-carrier-protein] transferase, EC 2.3.1.180
   14-methyl-pentadecanoyl-ACP + Coenzyme A <-> acyl carrier protein + fa6coa,Iso-C16:0 CoA Isohexadecanoyl-CoA  (cytosol)
   Genes: SEEJ0720_RS35390

9. 15-methyl-hexa-decanoyl-ACP[acyl-carrier-protein] transferase, EC 2.3.1.180
   15-methyl-hexa-decanoyl-ACP + Coenzyme A <-> acyl carrier protein + fa11coa, Iso-C17:0 CoA Isoheptadecanoyl-CoA  (cytosol)
   Genes: SEEJ0720_RS35390

10. 13-methyl-tetra-decanoyl-ACP[acyl-carrier-protein] transferase, EC 2.3.1.180
   13-methyl-tetra-decanoyl-ACP + Coenzyme A <-> acyl carrier protein + fa3coa,Iso-C15:0 CoA Isopentadecanoyl-CoA  (cytosol)
   Genes: SEEJ0720_RS35390

11. 12-methyl-tridecanoyl-ACP[acyl-carrier-protein] transferase, EC 2.3.1.180
   12-methyl-tridecanoyl-ACP + Coenzyme A <-> acyl carrier protein + fa1coa,Iso-C14:0 CoA Isotetradecanoyl-CoA  (cytosol)
   Genes: SEEJ0720_RS35390

12. 3-methylbutanoyl-CoA[acyl-carrier-protein] transferase, EC 2.3.1.180
   acyl carrier protein + Isovaleryl-CoA <-> 3-methylbutanoyl-ACP,isovaleryl-ACP + Coenzyme A  (cytosol)
   Genes: SEEJ0720_RS35390

13. hexadecanoyl-ACP[acyl-carrier-protein] transferase, EC 2.3.1.180
   Coenzyme A + Palmitoyl-ACP (n-C16:0ACP) <-> acyl carrier protein + Palmitoyl-CoA (n-C16:0CoA)  (cytosol)
   Genes: SEEJ0720_RS35390

14. stearyl-ACP[acyl-carrier-protein] transferase, EC 2.3.1.180
   Coenzyme A + Octadecanoyl-ACP (n-C18:0ACP) <-> acyl carrier protein + Stearoyl-CoA (n-C18:0CoA)  (cytosol)
   Genes: SEEJ0720_RS35390

15. tetradecanoyl-ACP[acyl-carrier-protein] transferase, EC 2.3.1.180
   Coenzyme A + Myristoyl-ACP (n-C14:0ACP) <-> acyl carrier protein + Tetradecanoyl-CoA (n-C14:0CoA)  (cytosol)
   Genes: SEEJ0720_RS35390

16. myristoyl-1-acylglycerol-3-phosphate O-acyltransferase, EC 2.3.1.51
   1-tetradecanoyl-sn-glycerol 3-phosphate + Tetradecanoyl-CoA (n-C14:0CoA) -> Coenzyme A + 1,2-ditetradecanoyl-sn-glycerol 3-phosphate  (cytosol)
   Genes: SEEJ0720_RS31765

17. CDP-diacylglycerol synthetase (n-C14:0), EC 2.7.7.41
   CTP + proton + 1,2-ditetradecanoyl-sn-glycerol 3-phosphate -> CDP-1,2-ditetradecanoylglycerol + Diphosphate  (cytosol)
   Genes: WP_000922422.1 or SEEJ0720_RS26050

18. CDP-Diacylglycerol pyrophostatase (n-C14:0), EC 3.6.1.26
   CDP-1,2-ditetradecanoylglycerol + Water -> CMP + 2 proton + 1,2-ditetradecanoyl-sn-glycerol 3-phosphate  (cytosol)
   Genes: SEEJ0720_RS44455

19. Phosphatidylglycerol synthase (n-C14:0), EC 2.7.8.5
   CDP-1,2-ditetradecanoylglycerol + Glycerol 3-phosphate -> CMP + proton + Phosphatidylglycerophosphate (ditetradecanoyl, n-C14:0)  (cytosol)
   Genes: SEEJ0720_RS38175 or WP_001160192.1

20. phosphatidylglycerol phosphate phosphatase (n-C14:0), EC 3.1.3.27
   Water + Phosphatidylglycerophosphate (ditetradecanoyl, n-C14:0) -> Phosphatidylglycerol (ditetradecanoyl, n-C14:0) + hydrogenphosphate  (cytosol)
   Genes: (WP_000154063.1 or SEEJ0720_RS45410) or (WP_000948651.1 or SEEJ0720_RS36080)

21. myristoyl-cardiolipin synthase, EC 2.7.8.-
   2 Phosphatidylglycerol (ditetradecanoyl, n-C14:0) <-> cardiolipin (tetratetradecanoyl, n-C14:0) + Glycerol  (cytosol)
   Genes: SEEJ0720_RS36220 or SEEJ0720_RS35625

22. palmitoyl-cardiolipin synthase, EC 2.7.8.-
   2 Phosphatidylglycerol (dihexadecanoyl, n-C16:0) <-> cardiolipin (tetrahexadecanoyl, n-C16:0) + Glycerol  (cytosol)
   Genes: SEEJ0720_RS35625 or SEEJ0720_RS36220

23. stearoyl-cardiolipin synthase, EC 2.7.8.-
   2 Phosphatidylglycerol (dioctadecanoyl, n-C18:0) <-> cardiolipin (tetraoctadecanoyl, n-C18:0) + Glycerol  (cytosol)
   Genes: SEEJ0720_RS36220 or SEEJ0720_RS35625

24. anteisopentadecanoyl-cardiolipin synthase, EC 2.7.8.-
   2 Phosphatidylglycerol (12-methyl-tetradecanoyl, anteiso-C15) <-> cardiolipin (12-methyl-tetradecanoyl, anteiso-C15) + Glycerol  (cytosol)
   Genes: SEEJ0720_RS35625 or SEEJ0720_RS36220

25. anteisoheptadecanoyl-cardiolipin synthase, EC 2.7.8.-
   2 Phosphatidylglycerol (14-methyl-hexadecanoyl, anteiso-C17) <-> cardiolipin (14-methyl-hexadecanoyl, anteiso-C17) + Glycerol  (cytosol)
   Genes: SEEJ0720_RS36220 or SEEJ0720_RS35625

26. isotetradecanoyl-cardiolipin synthase, EC 2.7.8.-
   2 Phosphatidylglycerol (12-methyltridecanoyl, iso-C14) <-> cardiolipin (12-methyl-tridecanoyl, iso-C14) + Glycerol  (cytosol)
   Genes: SEEJ0720_RS35625 or SEEJ0720_RS36220

27. isopentadecanoyl-cardiolipin synthase, EC 2.7.8.-
   2 Phosphatidylglycerol (13-methyltetradecanoyl, iso-C15) <-> cardiolipin (13-methyl-tetradecanoyl, iso-C15) + Glycerol  (cytosol)
   Genes: SEEJ0720_RS36220 or SEEJ0720_RS35625

28. isohexadecanoyl-cardiolipin synthase, EC 2.7.8.-
   2 Phosphatidylglycerol (14-methylpentadecanoyl, iso-C16) <-> cardiolipin (14-methyl-pentadecanoyl, iso-C16) + Glycerol  (cytosol)
   Genes: SEEJ0720_RS36220 or SEEJ0720_RS35625

29. isoheptadecanoyl-cardiolipin synthase, EC 2.7.8.-
   2 Phosphatidylglycerol (15-methyl-hexadecanoyl, iso-C17) <-> cardiolipin (15-methyl-hexadecanoyl, iso-C17) + Glycerol  (cytosol)
   Genes: SEEJ0720_RS35625 or SEEJ0720_RS36220

30. Glycerol dehydrogenase, EC 1.1.1.6
   Glycerol + Nicotinamide adenine dinucleotide -> glycerone + proton + Nicotinamide adenine dinucleotide - reduced  (cytosol)
   Genes: (SEEJ0720_RS31945 or WP_000374031.1 or SEEJ0720_RS44665) or (SEEJ0720_RS44665 or SEEJ0720_RS31945 or WP_000374031.1)

31. Glycerol Kinase, EC 2.7.1.30
   ATP + Glycerol -> ADP + Glycerol 3-phosphate + proton  (cytosol)
   Genes: WP_000136809.1 or SEEJ0720_RS44560

32. glycerol-3-phosphate acyltransferase (C12:0), EC 2.3.1.15
   Dodecanoyl-ACP (n-C12:0ACP) + Glycerol 3-phosphate -> 1-acyl-sn-glycerol 3-phosphate(2-) + acyl carrier protein  (cytosol)
   Genes: (WP_001272785.1 or SEEJ0720_RS44005) or (SEEJ0720_RS31600 and SEEJ0720_RS35380)

33. 1-tetradecanoyl-sn-glycerol 3-phosphate O-acyltransferase (n-C12:0), EC 2.3.1.51
   1-acyl-sn-glycerol 3-phosphate(2-) + Dodecanoyl-ACP (n-C12:0ACP) -> acyl carrier protein + 1,2-didodecanoyl-sn-glycerol 3-phosphate  (cytosol)
   Genes: SEEJ0720_RS31765

34. CDP-diacylglycerol synthetase (n-C12:0), EC 2.7.7.41
   CTP + proton + 1,2-didodecanoyl-sn-glycerol 3-phosphate -> CDP-1,2-didodecanoylglycerol + Diphosphate  (cytosol)
   Genes: SEEJ0720_RS26050 or WP_000922422.1

35. CDP-Diacylglycerol pyrophostatase (n-C12:0), EC 3.6.1.26
   CDP-1,2-didodecanoylglycerol + Water -> CMP + 2 proton + 1,2-didodecanoyl-sn-glycerol 3-phosphate  (cytosol)
   Genes: SEEJ0720_RS44455

36. Phosphatidylglycerol synthase (n-C12:0), EC 2.7.8.5
   CDP-1,2-didodecanoylglycerol + Glycerol 3-phosphate -> CMP + proton + Phosphatidylglycerophosphate (didodecanoyl, n-C12:0)  (cytosol)
   Genes: SEEJ0720_RS38175 or WP_001160192.1

37. phosphatidylglycerol phosphate phosphatase (n-C14:0), EC 3.1.3.27
   Water + Phosphatidylglycerophosphate (didodecanoyl, n-C12:0) -> Phosphatidylglycerol (didodecanoyl, n-C12:0) + hydrogenphosphate  (cytosol)
   Genes: (SEEJ0720_RS45410 or WP_000154063.1) or (WP_000948651.1 or SEEJ0720_RS36080)

38. Phosphatidylserine syntase (n-C12:0), EC 2.7.8.8
   CDP-1,2-didodecanoylglycerol + L-serine -> CMP + proton + phosphatidylserine (didodecanoyl, n-C12:0)  (cytosol)
   Genes: SEEJ0720_RS35905

39. Phosphatidylserine decarboxylase (n-C12:0), EC 4.1.1.65
   proton + phosphatidylserine (didodecanoyl, n-C12:0) -> Carbon dioxide + phosphatidylethanolamine (didodecanoyl, n-C12:0)  (cytosol)
   Genes: SEEJ0720_RS38945

40. Lysophospholipase L1 (2-acylglycerophosphotidate, n-C12:0), EC 3.1.1.5
   1-acyl-sn-glycerol 3-phosphate(2-) + Water -> laurate + Glycerol 3-phosphate + proton  (cytosol)
   Genes: SEEJ0720_RS37455 or WP_000487685.1

41. glycerol-3-phosphate acyltransferase (C14:0), EC 2.3.1.15
   Glycerol 3-phosphate + Myristoyl-ACP (n-C14:0ACP) -> 1-tetradecanoyl-sn-glycerol 3-phosphate + acyl carrier protein  (cytosol)
   Genes: (WP_001272785.1 or SEEJ0720_RS44005) or (SEEJ0720_RS35380 and SEEJ0720_RS31600)

42. 1-tetradecanoyl-sn-glycerol 3-phosphate O-acyltransferase (n-C14:0), EC 2.3.1.51
   1-tetradecanoyl-sn-glycerol 3-phosphate + Myristoyl-ACP (n-C14:0ACP) -> acyl carrier protein + 1,2-ditetradecanoyl-sn-glycerol 3-phosphate  (cytosol)
   Genes: SEEJ0720_RS31765

43. Lysophospholipase L1 (2-acylglycerophosphotidate, n-C14:0), EC 3.1.1.5
   1-tetradecanoyl-sn-glycerol 3-phosphate + Water -> Glycerol 3-phosphate + proton + tetradecanoate (n-C14:0)  (cytosol)
   Genes: WP_000487685.1 or SEEJ0720_RS37455

44. glycerol-3-phosphate acyltransferase (C14:1), EC 2.3.1.15
   Glycerol 3-phosphate + cis-tetradec-7-enoyl-[acyl-carrier protein] (n-C14:1) -> 1-tetradec-7-enoyl-sn-glycerol 3-phosphate + acyl carrier protein  (cytosol)
   Genes: (SEEJ0720_RS44005 or WP_001272785.1) or (SEEJ0720_RS31600 and SEEJ0720_RS35380)

45. 1-tetradec-7-enoyl-sn-glycerol 3-phosphate O-acyltransferase (n-C14:1), EC 2.3.1.51
   1-tetradec-7-enoyl-sn-glycerol 3-phosphate + cis-tetradec-7-enoyl-[acyl-carrier protein] (n-C14:1) -> acyl carrier protein + 1,2-ditetradec-7-enoyl-sn-glycerol 3-phosphate  (cytosol)
   Genes: SEEJ0720_RS31765

46. CDP-diacylglycerol synthetase (n-C14:1), EC 2.7.7.41
   CTP + proton + 1,2-ditetradec-7-enoyl-sn-glycerol 3-phosphate -> CDP-1,2-ditetradec-7-enoylglycerol + Diphosphate  (cytosol)
   Genes: SEEJ0720_RS26050 or WP_000922422.1

47. CDP-Diacylglycerol pyrophostatase (n-C14:1), EC 3.6.1.26
   CDP-1,2-ditetradec-7-enoylglycerol + Water -> CMP + 2 proton + 1,2-ditetradec-7-enoyl-sn-glycerol 3-phosphate  (cytosol)
   Genes: SEEJ0720_RS44455

48. Phosphatidylglycerol synthase (n-C14:1), EC 2.7.8.5
   CDP-1,2-ditetradec-7-enoylglycerol + Glycerol 3-phosphate -> CMP + proton + Phosphatidylglycerophosphate (ditetradec-7-enoyl, n-C14:1)  (cytosol)
   Genes: WP_001160192.1 or SEEJ0720_RS38175

49. phosphatidylglycerol phosphate phosphatase (n-C14:1), EC 3.1.3.27
   Water + Phosphatidylglycerophosphate (ditetradec-7-enoyl, n-C14:1) -> Phosphatidylglycerol (ditetradec-7-enoyl, n-C14:1) + hydrogenphosphate  (cytosol)
   Genes: (SEEJ0720_RS45410 or WP_000154063.1) or (SEEJ0720_RS36080 or WP_000948651.1)

50. Phosphatidylserine syntase (n-C14:1), EC 2.7.8.8
   CDP-1,2-ditetradec-7-enoylglycerol + L-serine -> CMP + proton + phosphatidylserine (ditetradec-7-enoyl, n-C14:1)  (cytosol)
   Genes: SEEJ0720_RS35905

51. Phosphatidylserine decarboxylase (n-C14:1), EC 4.1.1.65
   proton + phosphatidylserine (ditetradec-7-enoyl, n-C14:1) -> Carbon dioxide + phosphatidylethanolamine (ditetradec-7-enoyl, n-C14:1)  (cytosol)
   Genes: SEEJ0720_RS38945

52. Lysophospholipase L1 (2-acylglycerophosphotidate, n-C14:1), EC 3.1.1.5
   1-tetradec-7-enoyl-sn-glycerol 3-phosphate + Water -> Glycerol 3-phosphate + proton + tetradecenoate (n-C14:1)  (cytosol)
   Genes: SEEJ0720_RS37455 or WP_000487685.1

53. glycerol-3-phosphate acyltransferase (C16:0), EC 2.3.1.15
   Glycerol 3-phosphate + Palmitoyl-ACP (n-C16:0ACP) -> 1-hexadecanoyl-sn-glycerol 3-phosphate + acyl carrier protein  (cytosol)
   Genes: (WP_001272785.1 or SEEJ0720_RS44005) or (SEEJ0720_RS35380 and SEEJ0720_RS31600)

54. palmitoyl-1-acylglycerol-3-phosphate O-acyltransferase, EC 2.3.1.51
   1-hexadecanoyl-sn-glycerol 3-phosphate + Palmitoyl-CoA (n-C16:0CoA) -> Coenzyme A + 1,2-dihexadecanoyl-sn-glycerol 3-phosphate  (cytosol)
   Genes: SEEJ0720_RS31765

55. CDP-diacylglycerol synthetase (n-C16:0), EC 2.7.7.41
   CTP + proton + 1,2-dihexadecanoyl-sn-glycerol 3-phosphate -> CDP-1,2-dihexadecanoylglycerol + Diphosphate  (cytosol)
   Genes: WP_000922422.1 or SEEJ0720_RS26050

56. CDP-Diacylglycerol pyrophostatase (n-C16:0), EC 3.6.1.26
   CDP-1,2-dihexadecanoylglycerol + Water -> CMP + 2 proton + 1,2-dihexadecanoyl-sn-glycerol 3-phosphate  (cytosol)
   Genes: SEEJ0720_RS44455

57. Phosphatidylglycerol synthase (n-C16:0), EC 2.7.8.5
   CDP-1,2-dihexadecanoylglycerol + Glycerol 3-phosphate -> CMP + proton + Phosphatidylglycerophosphate (dihexadecanoyl, n-C16:0)  (cytosol)
   Genes: SEEJ0720_RS38175 or WP_001160192.1

58. phosphatidylglycerol phosphate phosphatase (n-C16:0), EC 3.1.3.27
   Water + Phosphatidylglycerophosphate (dihexadecanoyl, n-C16:0) -> Phosphatidylglycerol (dihexadecanoyl, n-C16:0) + hydrogenphosphate  (cytosol)
   Genes: (SEEJ0720_RS45410 or WP_000154063.1) or (WP_000948651.1 or SEEJ0720_RS36080)

59. Phosphatidylserine syntase (n-C16:0), EC 2.7.8.8
   CDP-1,2-dihexadecanoylglycerol + L-serine -> CMP + proton + phosphatidylserine (dihexadecanoyl, n-C16:0)  (cytosol)
   Genes: SEEJ0720_RS35905

60. Phosphatidylserine decarboxylase (n-C16:0), EC 4.1.1.65
   proton + phosphatidylserine (dihexadecanoyl, n-C16:0) -> Carbon dioxide + phosphatidylethanolamine (dihexadecanoyl, n-C16:0)  (cytosol)
   Genes: SEEJ0720_RS38945

61. 1-hexadecanoyl-sn-glycerol 3-phosphate O-acyltransferase (n-C16:0), EC 2.3.1.51
   1-hexadecanoyl-sn-glycerol 3-phosphate + Palmitoyl-ACP (n-C16:0ACP) -> acyl carrier protein + 1,2-dihexadecanoyl-sn-glycerol 3-phosphate  (cytosol)
   Genes: SEEJ0720_RS31765

62. Lysophospholipase L1 (2-acylglycerophosphotidate, n-C16:0), EC 3.1.1.5
   1-hexadecanoyl-sn-glycerol 3-phosphate + Water -> Glycerol 3-phosphate + proton + Hexadecanoate (n-C16:0)  (cytosol)
   Genes: SEEJ0720_RS37455 or WP_000487685.1

63. glycerol-3-phosphate acyltransferase (C16:1), EC 2.3.1.15
   Glycerol 3-phosphate + cis-hexadec-9-enoyl-[acyl-carrier protein] (n-C16:1) -> 1-hexadec-9-enoyl-sn-glycerol 3-phosphate + acyl carrier protein  (cytosol)
   Genes: (SEEJ0720_RS44005 or WP_001272785.1) or (SEEJ0720_RS31600 and SEEJ0720_RS35380)

64. 1-hexadec-7-enoyl-sn-glycerol 3-phosphate O-acyltransferase (n-C16:1), EC 2.3.1.51
   1-hexadec-9-enoyl-sn-glycerol 3-phosphate + cis-hexadec-9-enoyl-[acyl-carrier protein] (n-C16:1) -> acyl carrier protein + 1,2-dihexadec-9-enoyl-sn-glycerol 3-phosphate  (cytosol)
   Genes: SEEJ0720_RS31765

65. CDP-diacylglycerol synthetase (n-C16:1), EC 2.7.7.41
   CTP + proton + 1,2-dihexadec-9-enoyl-sn-glycerol 3-phosphate -> CDP-1,2-dihexadec-9-enoylglycerol + Diphosphate  (cytosol)
   Genes: SEEJ0720_RS26050 or WP_000922422.1

66. CDP-Diacylglycerol pyrophostatase (n-C16:1), EC 3.6.1.26
   CDP-1,2-dihexadec-9-enoylglycerol + Water -> CMP + 2 proton + 1,2-dihexadec-9-enoyl-sn-glycerol 3-phosphate  (cytosol)
   Genes: SEEJ0720_RS44455

67. Phosphatidylglycerol synthase (n-C16:1), EC 2.7.8.5
   CDP-1,2-dihexadec-9-enoylglycerol + Glycerol 3-phosphate -> CMP + proton + Phosphatidylglycerophosphate (dihexadec-9-enoyl, n-C16:1)  (cytosol)
   Genes: SEEJ0720_RS38175 or WP_001160192.1

68. phosphatidylglycerol phosphate phosphatase (n-C16:1), EC 3.1.3.27
   Water + Phosphatidylglycerophosphate (dihexadec-9-enoyl, n-C16:1) -> Phosphatidylglycerol (dihexadec-9-enoyl, n-C16:1) + hydrogenphosphate  (cytosol)
   Genes: (SEEJ0720_RS45410 or WP_000154063.1) or (SEEJ0720_RS36080 or WP_000948651.1)

69. Phosphatidylserine syntase (n-C16:1), EC 2.7.8.8
   CDP-1,2-dihexadec-9-enoylglycerol + L-serine -> CMP + proton + phosphatidylserine (dihexadec-9-enoyl, n-C16:1)  (cytosol)
   Genes: SEEJ0720_RS35905

70. Phosphatidylserine decarboxylase (n-C16:1), EC 4.1.1.65
   proton + phosphatidylserine (dihexadec-9-enoyl, n-C16:1) -> Carbon dioxide + phosphatidylethanolamine (dihexadec-9enoyl, n-C16:1)  (cytosol)
   Genes: SEEJ0720_RS38945

71. Lysophospholipase L1 (2-acylglycerophosphotidate, n-C16:1), EC 3.1.1.5
   1-hexadec-9-enoyl-sn-glycerol 3-phosphate + Water -> Glycerol 3-phosphate + proton + Hexadecenoate (n-C16:1)  (cytosol)
   Genes: WP_000487685.1 or SEEJ0720_RS37455

72. glycerol-3-phosphate acyltransferase (C18:0), EC 2.3.1.15
   Glycerol 3-phosphate + Octadecanoyl-ACP (n-C18:0ACP) -> 1-octadecanoyl-sn-glycerol 3-phosphate + acyl carrier protein  (cytosol)
   Genes: (SEEJ0720_RS44005 or WP_001272785.1) or (SEEJ0720_RS35380 and SEEJ0720_RS31600)

73. stearoyl-1-acylglycerol-3-phosphate O-acyltransferase, EC 2.3.1.51
   1-octadecanoyl-sn-glycerol 3-phosphate + Stearoyl-CoA (n-C18:0CoA) -> Coenzyme A + 1,2-dioctadecanoyl-sn-glycerol 3-phosphate  (cytosol)
   Genes: SEEJ0720_RS31765

74. CDP-diacylglycerol synthetase (n-C18:0), EC 2.7.7.41
   CTP + proton + 1,2-dioctadecanoyl-sn-glycerol 3-phosphate -> CDP-1,2-dioctadecanoylglycerol + Diphosphate  (cytosol)
   Genes: WP_000922422.1 or SEEJ0720_RS26050

75. CDP-Diacylglycerol pyrophostatase (n-C18:0), EC 3.6.1.26
   CDP-1,2-dioctadecanoylglycerol + Water -> CMP + 2 proton + 1,2-dioctadecanoyl-sn-glycerol 3-phosphate  (cytosol)
   Genes: SEEJ0720_RS44455

76. Phosphatidylglycerol synthase (n-C18:0), EC 2.7.8.5
   CDP-1,2-dioctadecanoylglycerol + Glycerol 3-phosphate -> CMP + proton + Phosphatidylglycerophosphate (dioctadecanoyl, n-C18:0)  (cytosol)
   Genes: WP_001160192.1 or SEEJ0720_RS38175

77. phosphatidylglycerol phosphate phosphatase (n-C18:0), EC 3.1.3.27
   Water + Phosphatidylglycerophosphate (dioctadecanoyl, n-C18:0) -> Phosphatidylglycerol (dioctadecanoyl, n-C18:0) + hydrogenphosphate  (cytosol)
   Genes: (WP_000154063.1 or SEEJ0720_RS45410) or (SEEJ0720_RS36080 or WP_000948651.1)

78. Phosphatidylserine syntase (n-C18:0), EC 2.7.8.8
   CDP-1,2-dioctadecanoylglycerol + L-serine -> CMP + proton + phosphatidylserine (dioctadecanoyl, n-C18:0)  (cytosol)
   Genes: SEEJ0720_RS35905

79. Phosphatidylserine decarboxylase (n-C18:0), EC 4.1.1.65
   proton + phosphatidylserine (dioctadecanoyl, n-C18:0) -> Carbon dioxide + phosphatidylethanolamine (dioctadecanoyl, n-C18:0)  (cytosol)
   Genes: SEEJ0720_RS38945

80. 1-octadecanoyl-sn-glycerol 3-phosphate O-acyltransferase (n-C18:0), EC 2.3.1.51
   1-octadecanoyl-sn-glycerol 3-phosphate + Octadecanoyl-ACP (n-C18:0ACP) -> acyl carrier protein + 1,2-dioctadecanoyl-sn-glycerol 3-phosphate  (cytosol)
   Genes: SEEJ0720_RS31765

81. Lysophospholipase L1 (2-acylglycerophosphotidate, n-C18:0), EC 3.1.1.5
   1-octadecanoyl-sn-glycerol 3-phosphate + Water -> Glycerol 3-phosphate + proton + octadecanoate (n-C18:0)  (cytosol)
   Genes: SEEJ0720_RS37455 or WP_000487685.1

82. glycerol-3-phosphate acyltransferase (C18:1), EC 2.3.1.15
   Glycerol 3-phosphate + cis-octadec-11-enoyl-[acyl-carrier protein] (n-C18:1) -> 1-octadec-11-enoyl-sn-glycerol 3-phosphate + acyl carrier protein  (cytosol)
   Genes: (WP_001272785.1 or SEEJ0720_RS44005) or (SEEJ0720_RS35380 and SEEJ0720_RS31600)

83. 1-octadec-7-enoyl-sn-glycerol 3-phosphate O-acyltransferase (n-C18:1), EC 2.3.1.51
   1-octadec-11-enoyl-sn-glycerol 3-phosphate + cis-octadec-11-enoyl-[acyl-carrier protein] (n-C18:1) -> acyl carrier protein + 1,2-dioctadec-11-enoyl-sn-glycerol 3-phosphate  (cytosol)
   Genes: SEEJ0720_RS31765

84. CDP-diacylglycerol synthetase (n-C18:1), EC 2.7.7.41
   CTP + proton + 1,2-dioctadec-11-enoyl-sn-glycerol 3-phosphate -> CDP-1,2-dioctadec-11-enoylglycerol + Diphosphate  (cytosol)
   Genes: SEEJ0720_RS26050 or WP_000922422.1

85. CDP-Diacylglycerol pyrophostatase (n-C18:1), EC 3.6.1.26
   CDP-1,2-dioctadec-11-enoylglycerol + Water -> CMP + 2 proton + 1,2-dioctadec-11-enoyl-sn-glycerol 3-phosphate  (cytosol)
   Genes: SEEJ0720_RS44455

86. Phosphatidylglycerol synthase (n-C18:1), EC 2.7.8.5
   CDP-1,2-dioctadec-11-enoylglycerol + Glycerol 3-phosphate -> CMP + proton + Phosphatidylglycerophosphate (dioctadec-11-enoyl, n-C18:1)  (cytosol)
   Genes: WP_001160192.1 or SEEJ0720_RS38175

87. phosphatidylglycerol phosphate phosphatase (n-C18:1), EC 3.1.3.27
   Water + Phosphatidylglycerophosphate (dioctadec-11-enoyl, n-C18:1) -> Phosphatidylglycerol (dioctadec-11-enoyl, n-C18:1) + hydrogenphosphate  (cytosol)
   Genes: (WP_000154063.1 or SEEJ0720_RS45410) or (SEEJ0720_RS36080 or WP_000948651.1)

88. Phosphatidylserine syntase (n-C18:1), EC 2.7.8.8
   CDP-1,2-dioctadec-11-enoylglycerol + L-serine -> CMP + proton + phosphatidylserine (dioctadec-11-enoyl, n-C18:1)  (cytosol)
   Genes: SEEJ0720_RS35905

89. Phosphatidylserine decarboxylase (n-C18:1), EC 4.1.1.65
   proton + phosphatidylserine (dioctadec-11-enoyl, n-C18:1) -> Carbon dioxide + phosphatidylethanolamine (dioctadec-11-enoyl, n-C18:1)  (cytosol)
   Genes: SEEJ0720_RS38945

90. Lysophospholipase L1 (2-acylglycerophosphotidate, n-C18:1), EC 3.1.1.5
   1-octadec-11-enoyl-sn-glycerol 3-phosphate + Water -> Glycerol 3-phosphate + proton + octadecenoate (n-C18:1)  (cytosol)
   Genes: WP_000487685.1 or SEEJ0720_RS37455

91. anteisopentadecanoyl-glycerol-3-phosphate O-acyltransferase, EC 2.3.1.15
   fa4coa,Anteiso-C15:0 CoA Anteisopentadecanoyl-CoA + Glycerol 3-phosphate + proton -> 1-anteisopentadecanoyl-sn-glycerol 3-phosphate (12-methyl-tetradecanoyl, anteiso-C15) + Coenzyme A  (cytosol)
   Genes: (SEEJ0720_RS44005 or WP_001272785.1) or (SEEJ0720_RS31600 and SEEJ0720_RS35380)

92. anteisopentadecanoyl-1-acylglycerol-3-phosphate O-acyltransferase, EC 2.3.1.51
   1-anteisopentadecanoyl-sn-glycerol 3-phosphate (12-methyl-tetradecanoyl, anteiso-C15) + fa4coa,Anteiso-C15:0 CoA Anteisopentadecanoyl-CoA -> Coenzyme A + proton + 1,2-dianteisopentadecanoyl-sn-glycerol 3-phosphate (12-methyl-tetradecanoyl, anteiso-C15)  (cytosol)
   Genes: SEEJ0720_RS31765

93. anteisopentadecanoyl-phosphatidate cytidylyltransferase, EC 2.7.7.41
   CTP + proton + 1,2-dianteisopentadecanoyl-sn-glycerol 3-phosphate (12-methyl-tetradecanoyl, anteiso-C15) -> CDP-1,2-dianteisopentadecanoylglycerol (12-methyl-tetradecanoyl, anteiso-C15) + Diphosphate  (cytosol)
   Genes: WP_000922422.1 or SEEJ0720_RS26050

94. anteisopentadecanoyl-CDPdiacylglycerolsn-glycerol-3-phosphate 3-phosphatidyltransferase, EC 2.7.8.5
   CDP-1,2-dianteisopentadecanoylglycerol (12-methyl-tetradecanoyl, anteiso-C15) + Glycerol 3-phosphate -> CMP + proton + Phosphatidylglycerophosphate (12-methyl-tetradecanoyl, anteiso-C15)  (cytosol)
   Genes: WP_001160192.1 or SEEJ0720_RS38175

95. anteisopentadecanoyl-Phosphatidylglycerophosphate phosphohydrolase, EC 3.1.3.27
   Water + Phosphatidylglycerophosphate (12-methyl-tetradecanoyl, anteiso-C15) -> Phosphatidylglycerol (12-methyl-tetradecanoyl, anteiso-C15) + hydrogenphosphate  (cytosol)
   Genes: (WP_000154063.1 or SEEJ0720_RS45410) or (SEEJ0720_RS36080 or WP_000948651.1)

96. anteisopentadecanoyl-CDPdiacylglycerol-serine O-phosphatidyltransferase, EC 2.7.8.8
   CDP-1,2-dianteisopentadecanoylglycerol (12-methyl-tetradecanoyl, anteiso-C15) + L-serine -> CMP + proton + Phosphatidylserine (12-methyl-tetradecanoyl, anteiso-C15)  (cytosol)
   Genes: SEEJ0720_RS35905

97. anteisopentadecanoyl-phosphatidylserine decarboxylase, EC 4.1.1.65
   proton + Phosphatidylserine (12-methyl-tetradecanoyl, anteiso-C15) -> Carbon dioxide + Phosphatidylethanolamine (12-methyl-tetradecanoyl, anteiso-C15)  (cytosol)
   Genes: SEEJ0720_RS38945

98. anteisoheptadecanoyl-glycerol-3-phosphate O-acyltransferase, EC 2.3.1.15
   fa12coa,Anteiso-C17:0 CoA Anteisoheptadecanoyl-CoA + Glycerol 3-phosphate -> 1-anteisoheptadecanoyl-sn-glycerol 3-phosphate (14-methyl-hexadecanoyl, anteiso-C17) + Coenzyme A  (cytosol)
   Genes: (SEEJ0720_RS44005 or WP_001272785.1) or (SEEJ0720_RS31600 and SEEJ0720_RS35380)

99. anteisoheptadecanoyl-1-acylglycerol-3-phosphate O-acyltransferase, EC 2.3.1.51
   1-anteisoheptadecanoyl-sn-glycerol 3-phosphate (14-methyl-hexadecanoyl, anteiso-C17) + fa12coa,Anteiso-C17:0 CoA Anteisoheptadecanoyl-CoA -> Coenzyme A + 1,2-dianteisoheptadecanoyl-sn-glycerol 3-phosphate (14-methyl-hexadecanoyl, anteiso-C17)  (cytosol)
   Genes: SEEJ0720_RS31765

100. anteisoheptadecanoyl-phosphatidate cytidylyltransferase, EC 2.7.7.41
   CTP + proton + 1,2-dianteisoheptadecanoyl-sn-glycerol 3-phosphate (14-methyl-hexadecanoyl, anteiso-C17) -> CDP-1,2-dianteisoheptadecanoylglycerol (14-methyl-hexadecanoyl, anteiso-C17) + Diphosphate  (cytosol)
   Genes: WP_000922422.1 or SEEJ0720_RS26050

101. anteisoheptadecanoyl-CDPdiacylglycerolsn-glycerol-3-phosphate 3-phosphatidyltransferase, EC 2.7.8.5
   CDP-1,2-dianteisoheptadecanoylglycerol (14-methyl-hexadecanoyl, anteiso-C17) + Glycerol 3-phosphate -> CMP + proton + Phosphatidylglycerophosphate (14-methyl-hexadecanoyl, anteiso-C17)  (cytosol)
   Genes: WP_001160192.1 or SEEJ0720_RS38175

102. anteisoheptadecanoyl-Phosphatidylglycerophosphate phosphohydrolase, EC 3.1.3.27
   Water + Phosphatidylglycerophosphate (14-methyl-hexadecanoyl, anteiso-C17) -> Phosphatidylglycerol (14-methyl-hexadecanoyl, anteiso-C17) + hydrogenphosphate  (cytosol)
   Genes: (SEEJ0720_RS45410 or WP_000154063.1) or (SEEJ0720_RS36080 or WP_000948651.1)

103. anteisoheptadecanoyl-CDPdiacylglycerol-serine O-phosphatidyltransferase, EC 2.7.8.8
   CDP-1,2-dianteisoheptadecanoylglycerol (14-methyl-hexadecanoyl, anteiso-C17) + L-serine -> CMP + proton + Phosphatidylserine (14-methyl-hexadecanoyl, anteiso-C17)  (cytosol)
   Genes: SEEJ0720_RS35905

104. anteisoheptadecanoyl-phosphatidylserine decarboxylase, EC 4.1.1.65
   proton + Phosphatidylserine (14-methyl-hexadecanoyl, anteiso-C17) -> Carbon dioxide + Phosphatidylethanolamine (14-methyl-hexadecanoyl, anteiso-C17)  (cytosol)
   Genes: SEEJ0720_RS38945

105. isotetradecanoyl-glycerol-3-phosphate O-acyltransferase, EC 2.3.1.15
   Glycerol 3-phosphate + proton + fa1coa,Iso-C14:0 CoA Isotetradecanoyl-CoA -> 1-isotetradecanoyl-sn-glycerol 3-phosphate (12-methyl-tridecanoyl, iso-C14) + Coenzyme A  (cytosol)
   Genes: (SEEJ0720_RS44005 or WP_001272785.1) or (SEEJ0720_RS31600 and SEEJ0720_RS35380)